Nicotinate and nicotinamide metabolism - Glaesserella parasuis KL0318
KEGG pathway hpak00760
Organism: Glaesserella parasuis KL0318 (Prokaryotes > Bacteria > other Gammaproteobacteria > Glaesserella)
Genes are placed on KEGG's reference pathway by orthology. The organism may not use every step.
Class: Metabolism > Metabolism of cofactors and vitamins

Reactions:
* Nicotinate D-ribonucleotide <=> Deamino-NAD+. ATP + Nicotinate D-ribonucleotide <=> Diphosphate + Deamino-NAD+ (R03005, EC 2.7.7.1). Catalysed by HTH-type transcriptional regulator, transcriptional repressor of NAD biosynthesis genes: JT17_05950.
* Nicotinate D-ribonucleotide => Nicotinate D-ribonucleoside. Nicotinate D-ribonucleotide + H2O <=> Nicotinate D-ribonucleoside + Orthophosphate (R03346, EC 3.1.3.5). Catalysed by 5'/3'-nucleotidase: surE (JT17_08105); 5'-nucleotidase / UDP-sugar diphosphatase: ushA (JT17_01230).
* Nicotinate D-ribonucleoside <=> Nicotinate. Nicotinate D-ribonucleoside + Orthophosphate <=> Nicotinate + alpha-D-Ribose 1-phosphate + H+ (R02295, EC 2.4.2.1). Catalysed by purine-nucleoside phosphorylase: deoD (JT17_09205).
* Deamino-NAD+ => Nicotinate D-ribonucleotide. Deamino-NAD+ + H2O <=> AMP + Nicotinate D-ribonucleotide (R03004, EC 3.6.1.9). Catalysed by nucleoside triphosphate diphosphatase: JT17_01885.
* NAD+ => Nicotinamide D-ribonucleotide. NAD+ + H2O <=> AMP + Nicotinamide D-ribonucleotide (R00103, EC 3.6.1.9). Catalysed by nucleoside triphosphate diphosphatase: JT17_01885.
* Nicotinamide D-ribonucleotide <=> NAD+. ATP + Nicotinamide D-ribonucleotide <=> Diphosphate + NAD+ (R00137, EC 2.7.7.1). Catalysed by HTH-type transcriptional regulator, transcriptional repressor of NAD biosynthesis genes: JT17_05950.
* NAD+ => NADP+. ATP + NAD+ <=> ADP + NADP+ (R00104, EC 2.7.1.23). Catalysed by NAD+ kinase: ppnK (JT17_08685).
* NAD+ <=> NADP+. NADPH + NAD+ + H+ <=> NADP+ + NADH + H+ (R13176, EC 7.1.1.1). Catalysed by proton-translocating NAD(P)+ transhydrogenase subunit alpha: pntA (JT17_04075); proton-translocating NAD(P)+ transhydrogenase subunit beta: pntB (JT17_04080).
* Nicotinamide D-ribonucleotide => Nicotinamide-beta-riboside. Nicotinamide D-ribonucleotide + H2O <=> Nicotinamide-beta-riboside + Orthophosphate (R02323, EC 3.1.3.5). Catalysed by 5'/3'-nucleotidase: surE; 5'-nucleotidase / UDP-sugar diphosphatase: ushA.
* Nicotinamide-beta-riboside <=> Nicotinamide. Nicotinamide-beta-riboside + Orthophosphate <=> Nicotinamide + alpha-D-Ribose 1-phosphate (R02294, EC 2.4.2.1). Catalysed by purine-nucleoside phosphorylase: deoD.
* Nicotinamide-beta-riboside => Nicotinamide D-ribonucleotide. ATP + Nicotinamide-beta-riboside <=> ADP + Nicotinamide D-ribonucleotide (R02324, EC 2.7.1.22). Catalysed by HTH-type transcriptional regulator, transcriptional repressor of NAD biosynthesis genes: JT17_05950.
